Lysine degradation - Cutibacterium acnes hdn-1
KEGG pathway pacn00310
Organism: Cutibacterium acnes hdn-1 (Prokaryotes > Bacteria > Actinomycetota > Cutibacterium)
Projected from a reference pathway through KEGG orthologs, so not all of it need apply to this organism.
Only part of this genome's gene assignments is listed here.
Class: Metabolism > Amino acid metabolism

## Reactions
- 5-Oxopentanoate <=> Glutarate. 5-Oxopentanoate + NAD+ + H2O <=> Glutarate + NADH + H+ (R02401, EC 1.2.1.20). Catalysed by succinate-semialdehyde dehydrogenase / glutarate-semialdehyde dehydrogenase: TIA1EST1_00390.
- Enzyme N6-(dihydrolipoyl)lysine => Enzyme N6-(lipoyl)lysine. Enzyme N6-(dihydrolipoyl)lysine + NAD+ <=> Enzyme N6-(lipoyl)lysine + NADH + H+ (R07618, EC 1.8.1.4). Catalysed by dihydrolipoyl dehydrogenase: TIA1EST1_06065.
- (2R,5S)-2,5-Diaminohexanoate <=> 2-Amino-5-oxohexanoate. (2R,5S)-2,5-Diaminohexanoate + H2O + NAD+ <=> 2-Amino-5-oxohexanoate + Ammonia + NADH + H+ (R04687, EC 1.4.1.12). Catalysed by 2,4-diaminopentanoate dehydrogenase: TIA1EST1_11230.
- (2R,5S)-2,5-Diaminohexanoate <=> 2-Amino-5-oxohexanoate. (2R,5S)-2,5-Diaminohexanoate + H2O + NADP+ <=> 2-Amino-5-oxohexanoate + Ammonia + NADPH + H+ (R04688, EC 1.4.1.12). Catalysed by 2,4-diaminopentanoate dehydrogenase: TIA1EST1_11230.
